One subsystem of 1261637.0 (lanl/friendlyNets), a genome-scale metabolic model of Anaerostipes sp. 992a: 3 reactions and 7 genes.
The model file names no subsystems; reactions are grouped by the subsystem or pathway that their identifiers have in BiGG, VMH, KEGG or MetaCyc, so a group may be only a fragment of its pathway.

1. Sedoheptulose 1,7-bisphosphate D-glyceraldehyde-3-phosphate-lyase, EC 4.1.2.-, 4.1.2.13
   Sedoheptulose 1,7-bisphosphate ⇌ D-Erythrose4-phosphate + Glycerone-phosphate  (cytosol)
   Genes: WP_075670523.1

2. D-Fructose 6-phosphate:D-glyceraldehyde-3-phosphate glycolaldehyde transferase, EC 2.2.1.1
   D-fructose-6-phosphate + Glyceraldehyde3-phosphate ⇌ D-Xylulose5-phosphate + D-Erythrose4-phosphate  (cytosol)
   Genes: WP_075670871.1 or WP_075670465.1 or WP_075672432.1 or WP_075672433.1 or WP_075670869.1 or WP_075670463.1

3. D-fructose-6-phosphate D-erythrose-4-phosphate-lyase (adding phosphate, acetyl-phosphate-forming), EC 4.1.2.22
   Phosphate + 6-O-phosphonato-beta-D-fructofuranose → H2O + Acetylphosphate + D-Erythrose4-phosphate  (cytosol)

Genes: WP_075670523.1, WP_075670871.1, WP_075670465.1, WP_075672432.1, WP_075672433.1, WP_075670869.1, WP_075670463.1

Subsystem: Carbon fixation in photosynthetic organisms